1623.0 (lanl/friendlyNets): Reactions with no subsystem (part 1 of 2)
Organism: Ligilactobacillus ruminis
267 reactions and 173 genes.

1. DNA replication
   -> DNA replication  (cytosol)
   Genes: (WP_004563542.1 and WP_003697607.1 and WP_003697615.1 and WP_003698141.1 and (WP_003698070.1 or WP_003692530.1 or WP_003692528.1 or WP_003693326.1) and WP_003694195.1 and WP_003697611.1 and WP_003694175.1 and WP_003694243.1 and WP_003698659.1 and WP_003697613.1 and WP_003694196.1 and WP_003697608.1 and WP_003698604.1 and WP_003692462.1 and WP_003692450.1) or WP_004563506.1 or WP_003698189.1

2. biomass
   0.00719528 Siroheme + 0.00719528 Calomide + 0.00309563 glycerol teichoic acid (n=45), linked, unsubstituted + 0.00719528 Sulfate + 0.00309563 Stearoyllipoteichoic acid (n=24), linked, glucose substituted + 0.00719528 Heme + 0.0251172 Stearoylcardiolipin (B. subtilis) + 0.00309563 glycerol teichoic acid (n=45), linked, D-ala substituted + 0.00309563 tcam + 0.00719528 Ca2+ + 0.00719528 GSH + 0.00719528 5-Methyltetrahydrofolate + 0.00309563 glycerol teichoic acid (n=45), linked, glucose substituted + 0.00719528 Co2+ + 0.00719528 2-Demethylmenaquinone 8 + 0.0116907 dGTP + 0.00719528 S-Adenosyl-L-methionine + 0.409331 Glycine + 0.176189 L-Phenylalanine + RNA transcription + Protein biosynthesis + 0.161028 L-Proline + 0.00719528 Mn2+ + 0.00719528 Tetrahydrofolate + 0.00719528 FAD + 0.0544956 L-Tryptophan + 0.0151845 TTP + 0.0424026 GTP + 0.11104 L-Tyrosine + 0.0251172 Phosphatidylglycerol dioctadecanoyl + 0.186842 L-Threonine + 0.00309563 Stearoyllipoteichoic acid (n=24), linked, unsubstituted + 0.267561 L-Alanine + 0.0261242 CTP + 0.261005 L-Glutamine + 0.0251172 phosphatidylethanolamine dioctadecanoyl + 41.2914 ATP + 0.00719528 NADP + 0.056954 L-Cysteine + 0.00719528 Fe2+ + 0.00719528 BIOT + 0.193398 L-Arginine + 0.00719528 Putrescine + 0.34746 L-Leucine + 0.00719528 UDP-N-acetylglucosamine + 0.00719528 CoA + 0.00719528 ACP + 0.00719528 Spermidine + 0.00309563 Stearoyllipoteichoic acid (n=24), linked, N-acetyl-D-glucosamine + 0.148326 L-Aspartate + 0.00719528 TPP + 0.00719528 Mg + 0.00309563 Bactoprenyl diphosphate + 0.00719528 NAD + DNA replication + 0.261005 L-Glutamate + 0.00309563 Peptidoglycan polymer (n subunits) + 0.0151845 dATP + 0.00719528 FMN + 0.00719528 K+ + 0.216753 L-Serine + 0.00719528 Zn2+ + 0.00719528 Menaquinone 8 + 0.307716 L-Valine + 0.148326 L-Asparagine + 41.257 H+ + 0.00309563 Stearoyllipoteichoic acid (n=24), linked, D-alanine substituted + 0.0819482 L-Histidine + 0.113498 L-Methionine + 0.00719528 Cl- + 0.0116907 dCTP + 0.00719528 Riboflavin + 0.270429 L-Isoleucine + 0.0282247 UTP + 0.00719528 fe3 + 0.323695 L-Lysine + 0.00719528 10-Formyltetrahydrofolate + 0.00719528 Ubiquinone-8 + 0.00719528 Cu2+ + 0.00719528 Pyridoxal phosphate -> 0.00719528 Cobinamide + 0.00719528 Dimethylbenzimidazole + Biomass + 41.2498 Phosphate + 0.00719528 apo-ACP + 41.257 ADP + 0.0123825 Peptidoglycan polymer (n-1 subunits) + 45.354 H2O + 0.184897 PPi  (cytosol)

3. Peptidoglycan subunit synthesis
   Peptidoglycan polymer (n-1 subunits) + Undecaprenyl-diphospho-N-acetylmuramoyl--N-acetylglucosamine-L-ala-D-glu-meso-2-6-diaminopimeloyl-D-ala-D-ala <-> Bactoprenyl diphosphate + Peptidoglycan polymer (n subunits)  (cytosol)
   Genes: WP_003698010.1 or WP_259959908.1

4. Teichoic acid (glucose substituted) export, EC 3.6.3.40
   Prenol-45n teichoic acid-glucose substituted + Peptidoglycan polymer (n-1 subunits) -> H+ + Undecaprenylphosphate + glycerol teichoic acid (n=45), linked, glucose substituted  (cytosol)

5. Teichoic acid (unsubstituted) export, EC 3.6.3.40
   Prenol-45n teichoic acid + Peptidoglycan polymer (n-1 subunits) -> H+ + Undecaprenylphosphate + glycerol teichoic acid (n=45), linked, unsubstituted  (cytosol)

6. Teichoic acid (D-alanine substituted) export, EC 3.6.3.40
   Prenol-45n teichoic acid-alanine substituted + Peptidoglycan polymer (n-1 subunits) -> H+ + Undecaprenylphosphate + glycerol teichoic acid (n=45), linked, D-ala substituted  (cytosol)

7. aminopeptidase, EC 3.4.13.18
   gly-asp-L + H2O <-> Glycine + L-Aspartate  (cytosol)
   Genes: WP_259961639.1 or WP_003698492.1

8. Gly-Phe aminopeptidase, EC 3.4.11.2
   Gly-Phe + H2O <-> L-Phenylalanine + Glycine  (cytosol)
   Genes: WP_259961639.1 or WP_003698492.1

9. aminopeptidase, EC 3.4.13.18
   H2O + L-alanylglycine <-> L-Alanine + Glycine  (cytosol)
   Genes: WP_259961639.1 or WP_003698492.1

10. Gly-Try aminopeptidase, EC 3.4.11.2
   Gly-Tyr + H2O <-> L-Tyrosine + Glycine  (cytosol)
   Genes: WP_259961639.1 or WP_003698492.1

11. aminopeptidase, EC 3.4.13.18
   Gly-Gln + H2O <-> Glycine + L-Glutamine  (cytosol)
   Genes: WP_259961639.1 or WP_003698492.1

12. Gly-Cys aminopeptidase, EC 3.4.11.2
   Gly-Cys + H2O <-> Glycine + L-Cysteine  (cytosol)
   Genes: WP_259961639.1 or WP_003698492.1

13. methionyl aminopeptidase
   gly-glu-L + H2O <-> L-Glutamate + Glycine  (cytosol)
   Genes: WP_259961639.1 or WP_003698492.1

14. 10-Formyltetrahydrofolate:L-glutamate ligase (ADP-forming), EC 6.3.2.12, 6.3.2.17
   10-Formyltetrahydrofolate + ATP + L-Glutamate -> 10-Formyl-THF-L-glutamate + ADP + Phosphate + H+  (cytosol)
   Genes: WP_003694414.1 and WP_003694414.1

15. methionyl aminopeptidase
   H2O + ala-L-glu-L <-> L-Glutamate + L-Alanine  (cytosol)
   Genes: WP_259961639.1 or WP_003698492.1

16. methionyl aminopeptidase
   H2O + ala-L-Thr-L <-> L-Threonine + L-Alanine  (cytosol)
   Genes: WP_259961639.1 or WP_003698492.1

17. aminopeptidase, EC 3.4.13.18
   Ala-Gln + H2O <-> L-Alanine + L-Glutamine  (cytosol)
   Genes: WP_259961639.1 or WP_003698492.1

18. aminopeptidase, EC 3.4.13.18
   H2O + ala-L-asp-L <-> L-Alanine + L-Aspartate  (cytosol)
   Genes: WP_259961639.1 or WP_003698492.1

19. aminopeptidase, EC 3.4.13.18
   Ala-His + H2O <-> L-Alanine + L-Histidine  (cytosol)
   Genes: WP_259961639.1 or WP_003698492.1

20. methionyl aminopeptidase
   met-L-ala-L + H2O + H+ <-> L-Alanine + L-Methionine  (cytosol)
   Genes: WP_259961639.1 or WP_003698492.1

21. L-methionine:thioredoxin-disulfide S-oxidoreductase [L-methionine (R)-S-oxide-forming], EC 1.8.4.14
   H2O + L-Methionine + trdox <-> L-Methionine (R)-S-oxide + trdrd  (cytosol)
   Genes: WP_003694423.1

22. O3-acetyl-L-serine:thiosulfate 2-amino-2-carboxyethyltransferase (reducing, L-cysteine-forming), EC 2.5.1.47, 2.5.1.49
   H2S2O3 + O-Acetyl-L-serine + trdrd -> Acetate + Sulfite + H+ + L-Cysteine + trdox  (cytosol)
   Genes: WP_003697655.1

23. hydrogen peroxide reductase (thioredoxin), EC 1.11.1.-
   H2O2 + trdrd -> 2 H2O + trdox  (cytosol)
   Genes: WP_003697361.1

24. aminopeptidase, EC 3.4.13.18
   H2O + Gly-Met <-> Glycine + L-Methionine  (cytosol)
   Genes: WP_259961639.1 or WP_003698492.1

25. Gly-Leu aminopeptidase, EC 3.4.11.2
   Gly-Leu + H2O <-> Glycine + L-Leucine  (cytosol)
   Genes: WP_259961639.1 or WP_003698492.1

26. methionyl aminopeptidase
   H2O + gly-asn-L <-> Glycine + L-Asparagine  (cytosol)
   Genes: WP_259961639.1 or WP_003698492.1

27. Lysophospholipase L1 (2-acylglycerophosphoethanolamine, n-C16:1) (periplasm), EC 3.1.1.5
   1-Acyl-sn-glycero-3-phosphoethanolamine hexadec-9-enoyl + H2O <-> Glycerophosphoethanolamine + hexadecenoate + H+  (cytosol)
   Genes: WP_003698910.1

28. Lysophospholipase L2 (2-acylglycerophosphoethanolamine, n-C12:0), EC 3.1.1.5
   2-Acyl-sn-glycero-3-phosphoethanolamine dodecanoyl + H2O <-> H+ + Glycerophosphoethanolamine + ddca  (cytosol)
   Genes: WP_003698910.1

29. Lysophospholipase L1 (2-acylglycerophosphoethanolamine, n-C18:1) (periplasm), EC 3.1.1.5
   L-2-Lysophosphatidylethanolamine + H2O <-> H+ + Glycerophosphoethanolamine + octadecenoate  (cytosol)
   Genes: WP_003698910.1

30. Lysophospholipase L2 (2-acylglycerophosphoethanolamine, n-C16:0), EC 3.1.1.5
   2-Acyl-sn-glycero-3-phosphoethanolamine (n-C16:0) + H2O <-> Palmitate + H+ + Glycerophosphoethanolamine  (cytosol)
   Genes: WP_003698910.1

31. Lysophospholipase L1 (2-acylglycerophosphotidate, n-C16:0) (periplasm), EC 3.1.1.5
   1-hexadecanoyl-sn-glycerol 3-phosphate + H2O <-> 2 H+ + Glycerol-3-phosphate + Palmitate  (cytosol)
   Genes: WP_003698910.1

32. isopentadecanoyl-CDPdiacylglycerol:sn-glycerol-3-phosphate 3-phosphatidyltransferase, EC 2.7.8.5
   Glycerol-3-phosphate + CDP-1,2-diisopentadecanoylglycerol <-> Diisopentadecanoylphosphatidylglycerophosphate + CMP  (cytosol)
   Genes: WP_003693597.1

33. isopentadecanoyl-Phosphatidylglycerophosphate phosphohydrolase, EC 3.1.3.27
   H2O + Diisopentadecanoylphosphatidylglycerophosphate -> Diisopentadecanoylphosphatidylglycerol + Phosphate + H+  (cytosol)
   Genes: WP_003692331.1

34. Lysophospholipase L2 (2-acylglycerophosphotidate, n-C12:0), EC 3.1.1.5
   2-dodecanoyl-sn-glycerol 3-phosphate + H2O <-> ddca + 2 H+ + Glycerol-3-phosphate  (cytosol)
   Genes: WP_003698910.1

35. Lysophospholipase L1 (2-acylglycerophosphotidate, n-C12:0) (periplasm), EC 3.1.1.5
   1-dodecanoyl-sn-glycerol 3-phosphate + H2O <-> H+ + Glycerol-3-phosphate + ddca  (cytosol)
   Genes: WP_003698910.1

36. Lysophospholipase L2 (2-acylglycerophosphotidate, n-C18:1), EC 3.1.1.5
   2-octadec-11-enoyl-sn-glycerol 3-phosphate + H2O <-> octadecenoate + 2 H+ + Glycerol-3-phosphate  (cytosol)
   Genes: WP_003698910.1

37. Lysophospholipase L1 (2-acylglycerophosphotidate, n-C18:1) (periplasm), EC 3.1.1.5
   1-octadec-11-enoyl-sn-glycerol 3-phosphate + H2O <-> 2 H+ + Glycerol-3-phosphate + octadecenoate  (cytosol)
   Genes: WP_003698910.1

38. anteisopentadecanoyl-CDPdiacylglycerol:sn-glycerol-3-phosphate 3-phosphatidyltransferase, EC 2.7.8.5
   Glycerol-3-phosphate + CDP-1,2-dianteisopentadecanoylglycerol <-> Dianteisopentadecanoylphosphatidylglycerophosphate + CMP  (cytosol)
   Genes: WP_003693597.1

39. anteisopentadecanoyl-Phosphatidylglycerophosphate phosphohydrolase, EC 3.1.3.27
   H2O + Dianteisopentadecanoylphosphatidylglycerophosphate -> Dianteisopentadecanoylphosphatidylglycerol + Phosphate + H+  (cytosol)
   Genes: WP_003692331.1

40. Phosphatidylglycerol synthase (n-C16:0), EC 2.7.8.5
   CDP-1,2-dihexadecanoylglycerol + Glycerol-3-phosphate <-> Phosphatidylglycerophosphate dihexadecanoyl + CMP  (cytosol)
   Genes: WP_003693597.1

41. phosphatidylglycerol phosphate phosphatase (n-C16:0), EC 3.1.3.27
   H2O + Phosphatidylglycerophosphate dihexadecanoyl -> Phosphatidylglycerol dihexadecanoyl + Phosphate + H+  (cytosol)
   Genes: WP_003692331.1

42. Phosphatidylglycerol synthase (n-C18:1), EC 2.7.8.5
   CDP-1,2-dioctadec-11-enoylglycerol + Glycerol-3-phosphate <-> Phosphatidylglycerophosphate dioctadec-11-enoyl + CMP  (cytosol)
   Genes: WP_003693597.1

43. phosphatidylglycerol phosphate phosphatase (n-C18:1), EC 3.1.3.27
   H2O + Phosphatidylglycerophosphate dioctadec-11-enoyl -> Phosphatidylglycerol dioctadec-11-enoyl + Phosphate + H+  (cytosol)
   Genes: WP_003692331.1

44. Lysophospholipase L2 (2-acylglycerophosphotidate, n-C18:0), EC 3.1.1.5
   2-octadecanoyl-sn-glycerol 3-phosphate + H2O <-> ocdca + 2 H+ + Glycerol-3-phosphate  (cytosol)
   Genes: WP_003698910.1

45. Lysophospholipase L1 (2-acylglycerophosphotidate, n-C18:0) (periplasm), EC 3.1.1.5
   1-octadecanoyl-sn-glycerol 3-phosphate + H2O <-> H+ + Glycerol-3-phosphate + ocdca  (cytosol)
   Genes: WP_003698910.1

46. isohexadecanoyl-CDPdiacylglycerol:sn-glycerol-3-phosphate 3-phosphatidyltransferase, EC 2.7.8.5
   Glycerol-3-phosphate + CDP-1,2-diisohexadecanoylglycerol <-> CMP + Diisohexadecanoylphosphatidylglycerophosphate  (cytosol)
   Genes: WP_003693597.1

47. isohexadecanoyl-Phosphatidylglycerophosphate phosphohydrolase, EC 3.1.3.27
   Diisohexadecanoylphosphatidylglycerophosphate + H2O -> Phosphate + Diisohexadecanoylphosphatidylglycerol + H+  (cytosol)
   Genes: WP_003692331.1

48. Lysophospholipase L2 (2-acylglycerophosphotidate, n-C16:1), EC 3.1.1.5
   2-hexadec-9-enoyl-sn-glycerol 3-phosphate + H2O <-> 2 H+ + Glycerol-3-phosphate + hexadecenoate  (cytosol)
   Genes: WP_003698910.1

49. glycerol-3-phosphate acyltransferase (C12:0), EC 2.3.1.15
   Glycerol-3-phosphate + Dodecanoyl-ACP -> ACP + 1-dodecanoyl-sn-glycerol 3-phosphate  (cytosol)
   Genes: WP_003698835.1 or WP_003698607.1

50. stearyl-ACP:[acyl-carrier-protein] transferase, EC 2.3.1.3
   Octodecanoyl-ACP + CoA + H+ <-> strcoa + ACP  (cytosol)
   Genes: WP_003692468.1

51. acyl-[acyl-carrier-protein] synthetase  (n-C16:1), EC 6.2.1.20
   ATP + ACP + hexadecenoate -> Hexadecenoyl-ACP + PPi + AMP + 2 H+  (cytosol)
   Genes: WP_003698835.1 or WP_003698607.1

52. laurate-[acyl-carrier-protein] ligase, EC 6.2.1.20
   ATP + ddca + ACP -> PPi + AMP + H+ + Dodecanoyl-ACP  (cytosol)
   Genes: WP_003698835.1 or WP_003698607.1

53. acyl-[acyl-carrier-protein] synthetase  (n-C14:1), EC 6.2.1.20
   ATP + ACP + tetradecenoate -> PPi + AMP + 2 H+ + Tetradecenoyl-ACP  (cytosol)
   Genes: WP_003698835.1 or WP_003698607.1

54. glycerol-3-phosphate acyltransferase (C14:1), EC 2.3.1.15
   Tetradecenoyl-ACP + 2 H+ + Glycerol-3-phosphate -> ACP + 1-tetradec-7-enoyl-sn-glycerol 3-phosphate  (cytosol)
   Genes: WP_003698835.1 or WP_003698607.1

55. Lysophospholipase L1 (2-acylglycerophosphotidate, n-C14:1) (periplasm), EC 3.1.1.5
   1-tetradec-7-enoyl-sn-glycerol 3-phosphate + H2O -> tetradecenoate + 2 H+ + Glycerol-3-phosphate  (cytosol)
   Genes: WP_003698910.1

56. Phosphatidylglycerol synthase (n-C18:0), EC 2.7.8.5
   Glycerol-3-phosphate + CDP-1,2-dioctadecanoylglycerol <-> CMP + Phosphatidylglycerophosphate dioctadecanoyl  (cytosol)
   Genes: WP_003693597.1

57. phosphatidylglycerol phosphate phosphatase (n-C18:0), EC 3.1.3.27
   Phosphatidylglycerophosphate dioctadecanoyl + H2O -> Phosphatidylglycerol dioctadecanoyl + Phosphate + H+  (cytosol)
   Genes: WP_003692331.1

58. stearoyl-cardiolipin synthase
   2 Phosphatidylglycerol dioctadecanoyl -> Glycerol + Stearoylcardiolipin (B. subtilis)  (cytosol)

59. Lysophospholipase L2 (2-acylglycerophosphotidate, n-C16:0), EC 3.1.1.5
   2-hexadecanoyl-sn-glycerol 3-phosphate + H2O <-> 2 H+ + Glycerol-3-phosphate + Palmitate  (cytosol)
   Genes: WP_003698910.1

60. Phosphatidylglycerol synthase (n-C14:1), EC 2.7.8.5
   Glycerol-3-phosphate + CDP-1,2-ditetradec-7-enoylglycerol <-> CMP + Phosphatidylglycerophosphate ditetradec-7-enoyl  (cytosol)
   Genes: WP_003693597.1

61. phosphatidylglycerol phosphate phosphatase (n-C14:1), EC 3.1.3.27
   Phosphatidylglycerophosphate ditetradec-7-enoyl + H2O -> Phosphatidylglycerol ditetradec-7-enoyl + Phosphate + H+  (cytosol)
   Genes: WP_003692331.1

62. Lysophospholipase L2 (2-acylglycerophosphotidate, n-C14:0), EC 3.1.1.5
   2-tetradecanoyl-sn-glycerol 3-phosphate + H2O <-> 2 H+ + Glycerol-3-phosphate + Myristic acid  (cytosol)
   Genes: WP_003698910.1

63. Glycerophosphodiester phosphodiesterase (Glycerophosphoserine), EC 3.1.4.46
   Glycerophosphoserine + H2O <-> L-Serine + H+ + Glycerol-3-phosphate  (cytosol)
   Genes: WP_003692025.1 or WP_225430459.1

64. isohexadecanoyl-CDPdiacylglycerol-serine O-phosphatidyltransferase, EC 2.7.8.8
   L-Serine + CDP-1,2-diisohexadecanoylglycerol -> Diisohexadecanoylphosphatidylserine + CMP + 2 H+  (cytosol)
   Genes: WP_004563614.1

65. isohexadecanoyl-phosphatidylserine decarboxylase, EC 4.1.1.65
   2 H+ + Diisohexadecanoylphosphatidylserine -> Diisohexadecanoylphosphatidylethanolamine + CO2  (cytosol)
   Genes: WP_003697972.1

66. isotetradecanoyl-CDPdiacylglycerol-serine O-phosphatidyltransferase, EC 2.7.8.8
   CDP-1,2-diisotetradecanoylglycerol + L-Serine -> Diisotetradecanoylphosphatidylserine + CMP + 2 H+  (cytosol)
   Genes: WP_004563614.1

67. isotetradecanoyl-phosphatidylserine decarboxylase, EC 4.1.1.65
   2 H+ + Diisotetradecanoylphosphatidylserine -> Diisotetradecanoylphosphatidylethanolamine + CO2  (cytosol)
   Genes: WP_003697972.1

68. Phosphatidylserine syntase (n-C14:0), EC 2.7.8.8
   CDP-1,2-ditetradecanoylglycerol + L-Serine -> phosphatidylserine ditetradecanoyl + CMP + 2 H+  (cytosol)
   Genes: WP_004563614.1

69. Phosphatidylserine decarboxylase (n-C14:0), EC 4.1.1.65
   2 H+ + phosphatidylserine ditetradecanoyl -> phosphatidylethanolamine ditetradecanoyl + CO2  (cytosol)
   Genes: WP_003697972.1

70. Phosphatidylserine syntase (n-C16:1), EC 2.7.8.8
   CDP-1,2-dihexadec-9-enoylglycerol + L-Serine -> phosphatidylserine dihexadec-9-enoyl + CMP + 2 H+  (cytosol)
   Genes: WP_004563614.1

71. Phosphatidylserine decarboxylase (n-C16:1), EC 4.1.1.65
   2 H+ + phosphatidylserine dihexadec-9-enoyl -> phosphatidylethanolamine dihexadec-9enoyl + CO2  (cytosol)
   Genes: WP_003697972.1

72. anteisopentadecanoyl-CDPdiacylglycerol-serine O-phosphatidyltransferase, EC 2.7.8.8
   CDP-1,2-dianteisopentadecanoylglycerol + L-Serine -> Dianteisopentadecanoylphosphatidylserine + CMP + 2 H+  (cytosol)
   Genes: WP_004563614.1

73. anteisopentadecanoyl-phosphatidylserine decarboxylase, EC 4.1.1.65
   2 H+ + Dianteisopentadecanoylphosphatidylserine -> Dianteisopentadecanoylphosphatidylethanolamine + CO2  (cytosol)
   Genes: WP_003697972.1

74. anteisoheptadecanoyl-CDPdiacylglycerol-serine O-phosphatidyltransferase, EC 2.7.8.8
   CDP-1,2-dianteisoheptadecanoylglycerol + L-Serine -> Dianteisoheptadecanoylphosphatidylserine + CMP + 2 H+  (cytosol)
   Genes: WP_004563614.1

75. anteisoheptadecanoyl-phosphatidylserine decarboxylase, EC 4.1.1.65
   2 H+ + Dianteisoheptadecanoylphosphatidylserine -> Dianteisoheptadecanoylphosphatidylethanolamine + CO2  (cytosol)
   Genes: WP_003697972.1

76. Phosphatidylserine syntase (n-C18:0), EC 2.7.8.8
   L-Serine + CDP-1,2-dioctadecanoylglycerol -> CMP + 2 H+ + phosphatidylserine dioctadecanoyl  (cytosol)
   Genes: WP_004563614.1

77. Phosphatidylserine decarboxylase (n-C18:0), EC 4.1.1.65
   phosphatidylserine dioctadecanoyl + 2 H+ -> phosphatidylethanolamine dioctadecanoyl + CO2  (cytosol)
   Genes: WP_003697972.1

78. Phosphatidylserine syntase (n-C12:0), EC 2.7.8.8
   L-Serine + CDP-1,2-didodecanoylglycerol -> CMP + 2 H+ + phosphatidylserine didodecanoyl  (cytosol)
   Genes: WP_004563614.1

79. Phosphatidylserine decarboxylase (n-C12:0), EC 4.1.1.65
   phosphatidylserine didodecanoyl + 2 H+ -> phosphatidylethanolamine didodecanoyl + CO2  (cytosol)
   Genes: WP_003697972.1

80. isopentadecanoyl-CDPdiacylglycerol-serine O-phosphatidyltransferase, EC 2.7.8.8
   L-Serine + CDP-1,2-diisopentadecanoylglycerol -> CMP + 2 H+ + Diisopentadecanoylphosphatidylserine  (cytosol)
   Genes: WP_004563614.1

81. isopentadecanoyl-phosphatidylserine decarboxylase, EC 4.1.1.65
   Diisopentadecanoylphosphatidylserine + 2 H+ -> Diisopentadecanoylphosphatidylethanolamine + CO2  (cytosol)
   Genes: WP_003697972.1

82. isoheptadecanoyl-CDPdiacylglycerol-serine O-phosphatidyltransferase, EC 2.7.8.8
   CDP-1,2-diisoheptadecanoylglycerol + L-Serine -> Diisoheptadecanoylphosphatidylserine + CMP + 2 H+  (cytosol)
   Genes: WP_004563614.1

83. isoheptadecanoyl-phosphatidylserine decarboxylase, EC 4.1.1.65
   2 H+ + Diisoheptadecanoylphosphatidylserine -> Diisoheptadecanoylphosphatidylethanolamine + CO2  (cytosol)
   Genes: WP_003697972.1

84. Phosphatidylserine syntase (n-C18:1), EC 2.7.8.8
   L-Serine + CDP-1,2-dioctadec-11-enoylglycerol -> phosphatidylserine dioctadec-11-enoyl + CMP + 2 H+  (cytosol)
   Genes: WP_004563614.1

85. Phosphatidylserine decarboxylase (n-C18:1), EC 4.1.1.65
   2 H+ + phosphatidylserine dioctadec-11-enoyl -> phosphatidylethanolamine dioctadec-11-enoyl + CO2  (cytosol)
   Genes: WP_003697972.1

86. Phosphatidylserine syntase (n-C14:1), EC 2.7.8.8
   L-Serine + CDP-1,2-ditetradec-7-enoylglycerol -> CMP + 2 H+ + phosphatidylserine ditetradec-7-enoyl  (cytosol)
   Genes: WP_004563614.1

87. Phosphatidylserine decarboxylase (n-C14:1), EC 4.1.1.65
   phosphatidylserine ditetradec-7-enoyl + 2 H+ -> phosphatidylethanolamine ditetradec-7-enoyl + CO2  (cytosol)
   Genes: WP_003697972.1

88. Phosphatidylserine syntase (n-C16:0), EC 2.7.8.8
   L-Serine + CDP-1,2-dihexadecanoylglycerol -> CMP + 2 H+ + phosphatidylserine dihexadecanoyl  (cytosol)
   Genes: WP_004563614.1

89. Phosphatidylserine decarboxylase (n-C16:0), EC 4.1.1.65
   phosphatidylserine dihexadecanoyl + 2 H+ -> phosphatidylethanolamine dihexadecanoyl + CO2  (cytosol)
   Genes: WP_003697972.1

90. anteisoheptadecanoyl-CDPdiacylglycerol:sn-glycerol-3-phosphate 3-phosphatidyltransferase, EC 2.7.8.5
   Glycerol-3-phosphate + CDP-1,2-dianteisoheptadecanoylglycerol <-> CMP + Dianteisoheptadecanoylphosphatidylglycerophosphate  (cytosol)
   Genes: WP_003693597.1

91. anteisoheptadecanoyl-Phosphatidylglycerophosphate phosphohydrolase, EC 3.1.3.27
   Dianteisoheptadecanoylphosphatidylglycerophosphate + H2O -> Dianteisoheptadecanoylphosphatidylglycerol + Phosphate + H+  (cytosol)
   Genes: WP_003692331.1

92. Phosphatidylglycerol synthase (n-C14:0), EC 2.7.8.5
   Glycerol-3-phosphate + CDP-1,2-ditetradecanoylglycerol <-> CMP + Phosphatidylglycerophosphate ditetradecanoyl  (cytosol)
   Genes: WP_003693597.1

93. phosphatidylglycerol phosphate phosphatase (n-C14:0), EC 3.1.3.27
   Phosphatidylglycerophosphate ditetradecanoyl + H2O -> Phosphatidylglycerol ditetradecanoyl + Phosphate + H+  (cytosol)
   Genes: WP_003692331.1

94. isoheptadecanoyl-CDPdiacylglycerol:sn-glycerol-3-phosphate 3-phosphatidyltransferase, EC 2.7.8.5
   Glycerol-3-phosphate + CDP-1,2-diisoheptadecanoylglycerol <-> CMP + Diisoheptadecanoylphosphatidylglycerophosphate  (cytosol)
   Genes: WP_003693597.1

95. isoheptadecanoyl-Phosphatidylglycerophosphate phosphohydrolase, EC 3.1.3.27
   Diisoheptadecanoylphosphatidylglycerophosphate + H2O -> Diisoheptadecanoylphosphatidylglycerol + Phosphate + H+  (cytosol)
   Genes: WP_003692331.1

96. glycerol-3-phosphate acyltransferase (C16:0), EC 2.3.1.15
   Palmitoyl-ACP + 2 H+ + Glycerol-3-phosphate -> ACP + 1-hexadecanoyl-sn-glycerol 3-phosphate  (cytosol)
   Genes: WP_003698835.1 or WP_003698607.1

97. Lysophospholipase L1 (2-acylglycerophosphotidate, n-C16:1) (periplasm), EC 3.1.1.5
   1-hexadec-9-enoyl-sn-glycerol 3-phosphate + H2O <-> 2 H+ + Glycerol-3-phosphate + hexadecenoate  (cytosol)
   Genes: WP_003698910.1

98. isotetradecanoyl-CDPdiacylglycerol:sn-glycerol-3-phosphate 3-phosphatidyltransferase, EC 2.7.8.5
   Glycerol-3-phosphate + CDP-1,2-diisotetradecanoylglycerol <-> CMP + Diisotetradecanoylphosphatidylglycerophosphate  (cytosol)
   Genes: WP_003693597.1

99. isotetradecanoyl-Phosphatidylglycerophosphate phosphohydrolase, EC 3.1.3.27
   Diisotetradecanoylphosphatidylglycerophosphate + H2O -> Diisotetradecanoylphosphatidylglycerol + Phosphate + H+  (cytosol)
   Genes: WP_003692331.1

100. Lysophospholipase L1 (2-acylglycerophosphotidate, n-C14:0) (periplasm), EC 3.1.1.5
   1-tetradecanoyl-sn-glycerol 3-phosphate + H2O <-> H+ + Glycerol-3-phosphate + Myristic acid  (cytosol)
   Genes: WP_003698910.1

101. Phosphatidylglycerol synthase (n-C12:0), EC 2.7.8.5
   Glycerol-3-phosphate + CDP-1,2-didodecanoylglycerol <-> CMP + Phosphatidylglycerophosphate didodecanoyl  (cytosol)
   Genes: WP_003693597.1

102. phosphatidylglycerol phosphate phosphatase (n-C14:0), EC 3.1.3.27
   Phosphatidylglycerophosphate didodecanoyl + H2O -> Phosphatidylglycerol didodecanoyl + Phosphate + H+  (cytosol)
   Genes: WP_003692331.1

103. Phosphatidylglycerol synthase (n-C16:1), EC 2.7.8.5
   Glycerol-3-phosphate + CDP-1,2-dihexadec-9-enoylglycerol <-> CMP + Phosphatidylglycerophosphate dihexadec-9-enoyl  (cytosol)
   Genes: WP_003693597.1

104. phosphatidylglycerol phosphate phosphatase (n-C16:1), EC 3.1.3.27
   Phosphatidylglycerophosphate dihexadec-9-enoyl + H2O -> Phosphatidylglycerol dihexadec-9-enoyl + Phosphate + H+  (cytosol)
   Genes: WP_003692331.1

105. Lysophospholipase L2 (2-acylglycerophosphoethanolamine, n-C14:0), EC 3.1.1.5
   2-Acyl-sn-glycero-3-phosphoethanolamine tetradecanoyl + H2O <-> Myristic acid + H+ + Glycerophosphoethanolamine  (cytosol)
   Genes: WP_003698910.1

106. Lysophospholipase L2 (2-acylglycerophosphoethanolamine, n-C18:1), EC 3.1.1.5
   2-Acyl-sn-glycero-3-phosphoethanolamine octadec-11-enoyl + H2O <-> H+ + Glycerophosphoethanolamine + octadecenoate  (cytosol)
   Genes: WP_003698910.1

107. Lysophospholipase L2 (2-acylglycerophosphoethanolamine, n-C18:0), EC 3.1.1.5
   2-Acyl-sn-glycero-3-phosphoethanolamine (n-C18:0) + H2O <-> H+ + Glycerophosphoethanolamine + ocdca  (cytosol)
   Genes: WP_003698910.1

108. Lysophospholipase L1 (2-acylglycerophosphoethanolamine, n-C14:0) (periplasm), EC 3.1.1.5
   1-Acyl-sn-glycero-3-phosphoethanolamine tetradecanoyl + H2O <-> H+ + Glycerophosphoethanolamine + Myristic acid  (cytosol)
   Genes: WP_003698910.1

109. Lysophospholipase L1 (2-acylglycerophosphoethanolamine, n-C12:0) (periplasm), EC 3.1.1.5
   1-Acyl-sn-glycero-3-phosphoethanolamine dodecanoyl + H2O <-> H+ + Glycerophosphoethanolamine + ddca  (cytosol)
   Genes: WP_003698910.1

110. Lysophospholipase L1 (2-acylglycerophosphoethanolamine, n-C16:0) (periplasm), EC 3.1.1.5
   1-Acyl-sn-glycero-3-phosphoethanolamine hexadecanoyl + H2O <-> H+ + Palmitate + Glycerophosphoethanolamine  (cytosol)
   Genes: WP_003698910.1

111. Lysophospholipase L1 (2-acylglycerophosphoglycerol, n-C16:0) (periplasm), EC 3.1.1.5
   1-Acyl-sn-glycero-3-phosphoglycerol hexadecanoyl + H2O <-> H+ + Palmitate + Glycerophosphoglycerol  (cytosol)
   Genes: WP_003698910.1

112. Lysophospholipase L2 (2-acylglycerophosphoglycerol, n-C16:0), EC 3.1.1.5
   2-Acyl-sn-glycero-3-phosphoglycerol hexadecanoyl + H2O <-> H+ + Palmitate + Glycerophosphoglycerol  (cytosol)
   Genes: WP_003698910.1

113. Glycerophosphodiester phosphodiesterase (Glycerophosphoglycerol), EC 3.1.4.46
   Glycerophosphoglycerol + H2O -> Glycerol + H+ + Glycerol-3-phosphate  (cytosol)
   Genes: WP_003692025.1 or WP_225430459.1

114. Lysophospholipase L1 (2-acylglycerophosphoglycerol, n-C16:1) (periplasm), EC 3.1.1.5
   1-Acyl-sn-glycero-3-phosphoglycerol hexadec-9-enoyl + H2O <-> H+ + Glycerophosphoglycerol + hexadecenoate  (cytosol)
   Genes: WP_003698910.1

115. Lysophospholipase L2 (2-acylglycerophosphoglycerol, n-C12:0), EC 3.1.1.5
   2-Acyl-sn-glycero-3-phosphoglycerol dodecanoyl + H2O <-> H+ + ddca + Glycerophosphoglycerol  (cytosol)
   Genes: WP_003698910.1

116. Lysophospholipase L1 (2-acylglycerophosphoglycerol, n-C12:0) (periplasm), EC 3.1.1.5
   1-Acyl-sn-glycero-3-phosphoglycerol dodecanoyl + H2O <-> H+ + ddca + Glycerophosphoglycerol  (cytosol)
   Genes: WP_003698910.1

117. Lysophospholipase L1 (2-acylglycerophosphoglycerol, n-C18:0) (periplasm), EC 3.1.1.5
   1-Acyl-sn-glycero-3-phosphoglycerol octadecanoyl + H2O <-> H+ + ocdca + Glycerophosphoglycerol  (cytosol)
   Genes: WP_003698910.1

118. Lysophospholipase L2 (2-acylglycerophosphoglycerol, n-C18:0), EC 3.1.1.5
   2-Acyl-sn-glycero-3-phosphoglycerol octadecanoyl + H2O <-> H+ + ocdca + Glycerophosphoglycerol  (cytosol)
   Genes: WP_003698910.1

119. Lysophospholipase L1 (2-acylglycerophosphoglycerol, n-C14:1) (periplasm), EC 3.1.1.5
   1-Acyl-sn-glycero-3-phosphoglycerol tetradec-7-enoyl + H2O <-> H+ + Glycerophosphoglycerol + tetradecenoate  (cytosol)
   Genes: WP_003698910.1

120. Lysophospholipase L2 (2-acylglycerophosphoglycerol, n-C14:0), EC 3.1.1.5
   2-Acyl-sn-glycero-3-phosphoglycerol tetradecanoyl + H2O <-> H+ + Glycerophosphoglycerol + Myristic acid  (cytosol)
   Genes: WP_003698910.1

121. Lysophospholipase L2 (2-acylglycerophosphoglycerol, n-C18:1), EC 3.1.1.5
   2-Acyl-sn-glycero-3-phosphoglycerol octadec-11-enoyl + H2O <-> H+ + Glycerophosphoglycerol + octadecenoate  (cytosol)
   Genes: WP_003698910.1

122. Lysophospholipase L1 (2-acylglycerophosphoglycerol, n-C14:0) (periplasm), EC 3.1.1.5
   1-Acyl-sn-glycero-3-phosphoglycerol tetradecanoyl + H2O <-> H+ + Glycerophosphoglycerol + Myristic acid  (cytosol)
   Genes: WP_003698910.1

123. Lysophospholipase L1 (2-acylglycerophosphoglycerol, n-C18:1) (periplasm), EC 3.1.1.5
   1-Acyl-sn-glycero-3-phosphoglycerol octadec-11-enoyl + H2O <-> H+ + Glycerophosphoglycerol + octadecenoate  (cytosol)
   Genes: WP_003698910.1

124. Lysophospholipase L2 (2-acylglycerophosphoglycerol, n-C16:1), EC 3.1.1.5
   2-Acyl-sn-glycero-3-phosphoglycerol hexadec-9-enoyl + H2O <-> H+ + Glycerophosphoglycerol + hexadecenoate  (cytosol)
   Genes: WP_003698910.1

125. Lysophospholipase L2 (2-acylglycerophosphoethanolamine, n-C16:1), EC 3.1.1.5
   2-Acyl-sn-glycero-3-phosphoethanolamine hexadec-9-enoyl + H2O <-> H+ + Glycerophosphoethanolamine + hexadecenoate  (cytosol)
   Genes: WP_003698910.1

126. Lysophospholipase L1 (2-acylglycerophosphoethanolamine, n-C14:1) (periplasm), EC 3.1.1.5
   1-Acyl-sn-glycero-3-phosphoethanolamine tetradec-7-enoyl + H2O <-> H+ + Glycerophosphoethanolamine + tetradecenoate  (cytosol)
   Genes: WP_003698910.1

127. 15-methyl-trans-hexa-dec-2-enoyl-ACP:NAD+ oxidoreductase (A-specific), EC 1.3.1.0
   15-methyl-trans-hexa-dec-2-enoyl-ACP + NADH + H+ -> 15-methyl-hexa-decanoyl-ACP + NAD  (cytosol)
   Genes: WP_259959923.1

128. 12-methyl-3-hydroxy-tetra-decanoyl-ACP hydro-lyase, EC 4.2.1.0
   12-methyl-3-hydroxy-tetra-decanoyl-ACP <-> 12-methyl-trans-tetra-dec-2-enoyl-ACP + H2O  (cytosol)
   Genes: WP_003698841.1 or WP_003698827.1

129. 12-methyl-trans-tetra-dec-2-enoyl-ACP:NAD+ oxidoreductase (A-specific), EC 1.3.1.0
   NADH + H+ + 12-methyl-trans-tetra-dec-2-enoyl-ACP -> 12-methyl-tetra-decanoyl-ACP + NAD  (cytosol)
   Genes: WP_259959923.1

130. Lactose galactohydrolase, EC 3.2.1.108, 3.2.1.23
   LACT + H2O <-> D-Glucose + Galactose  (cytosol)
   Genes: WP_003697535.1 or WP_003692173.1

131. Maltodextrin glucosidase (maltotetraose)
   H2O + Maltotetraose <-> Amylotriose + D-Glucose  (cytosol)
   Genes: WP_003692314.1 or WP_003692410.1

132. Maltodextrin glucosidase (maltoheptaose)
   Maltoheptaose + H2O <-> Maltohexaose + D-Glucose  (cytosol)
   Genes: WP_003692314.1 or WP_003692410.1

133. Maltodextrin phosphorylase (maltohexaose)
   Phosphate + Maltohexaose <-> Glucose-1-phosphate + Maltopentaose  (cytosol)
   Genes: WP_003691745.1